Pentose and glucuronate interconversions in Lactobacillus jensenii IM1
Subsystem of Lactobacillus jensenii IM1 (Tjmoutinho/Lactobacillus), a genome-scale metabolic model of Lactobacillus jensenii IM1. It holds 7 reactions and 7 genes.
The model file names no subsystems; reactions are grouped by the subsystem or pathway that their identifiers have in BiGG, VMH, KEGG or MetaCyc, so a group may be only a fragment of its pathway.

1. D-xylose aldose-ketose-isomerase, EC 5.3.1.5
   Xylose <=> D-Lyxulose  (cytosol)
   Genes: 1434656_._3_._peg_._142

2. UTP:alpha-D-glucose-1-phosphate uridylyltransferase, EC 2.7.7.9
   UTP + Glucose-1-phosphate <=> PPi + UDP-glucose  (cytosol)
   Genes: 1434656_._3_._peg_._1078

3. rxn05122, EC 3.2.1.67
   H2O + Digalacturonate <=> 2 D-Galacturonate  (cytosol)
   Genes: 1434656_._3_._peg_._848

4. L-ribulose-5-phosphate 3-epimerase, EC 5.-.-.-, 5.1.3.1, 5.1.3.22
   L-ribulose-5-phosphate <=> L-Xylulose 5-phosphate  (cytosol)
   Genes: 1434656_._3_._peg_._1094

5. L-Arabitol:NADP+ 1-oxidoreductase, EC 1.1.1.21
   NADP + L-Lyxitol <=> NADPH + H+ + L-Arabinose  (cytosol)
   Genes: 1434656_._3_._peg_._925

6. L-Arabinose aldose-ketose-isomerase, EC 5.3.1.4
   L-Arabinose <=> L-Ribulose  (cytosol)
   Genes: 1434656_._3_._peg_._1261

7. L-xylulose 1-phosphate glycolaldehyde-lyase (glycerone-phosphate-forming), EC 4.1.2.19
   L-Xylulose 1-phosphate <=> Glycerone-phosphate + Glycolaldehyde  (cytosol)
   Genes: 1434656_._3_._peg_._1416

Genes: 1434656_._3_._peg_._1261, 1434656_._3_._peg_._142, 1434656_._3_._peg_._1078, 1434656_._3_._peg_._848, 1434656_._3_._peg_._1094, 1434656_._3_._peg_._925, 1434656_._3_._peg_._1416